Glycerol-3-phosphate dehydrogenase [NAD(+)], cytoplasmic (gene GPD1, UniProt P21695, HMDBP00837, locus 12q12-q13); also called GPD-C, GPDH-C (part 135 of 162)

Organism: Homo sapiens

Pathways
De Novo Triacylglycerol Biosynthesis TG(22:2(13Z,16Z)/18:1(11Z)/20:5(5Z,8Z,11Z,14Z,17Z)) (SMP25062); De Novo Triacylglycerol Biosynthesis TG(22:2(13Z,16Z)/18:1(11Z)/22:2(13Z,16Z)) (SMP25056); De Novo Triacylglycerol Biosynthesis TG(22:2(13Z,16Z)/18:1(11Z)/22:4(7Z,10Z,13Z,16Z)) (SMP25057); De Novo Triacylglycerol Biosynthesis TG(22:2(13Z,16Z)/18:1(11Z)/22:5(4Z,7Z,10Z,13Z,16Z)) (SMP25058); De Novo Triacylglycerol Biosynthesis TG(22:2(13Z,16Z)/18:1(11Z)/22:5(7Z,10Z,13Z,16Z,19Z)) (SMP25063); De Novo Triacylglycerol Biosynthesis TG(22:2(13Z,16Z)/18:1(11Z)/22:6(4Z,7Z,10Z,13Z,16Z,19Z)) (SMP25064); De Novo Triacylglycerol Biosynthesis TG(22:2(13Z,16Z)/18:1(9Z)/18:3(9Z,12Z,15Z)) (SMP25068); De Novo Triacylglycerol Biosynthesis TG(22:2(13Z,16Z)/18:1(9Z)/18:4(6Z,9Z,12Z,15Z)) (SMP25069); De Novo Triacylglycerol Biosynthesis TG(22:2(13Z,16Z)/18:1(9Z)/20:4(8Z,11Z,14Z,17Z)) (SMP25070); De Novo Triacylglycerol Biosynthesis TG(22:2(13Z,16Z)/18:1(9Z)/20:5(5Z,8Z,11Z,14Z,17Z)) (SMP25071); De Novo Triacylglycerol Biosynthesis TG(22:2(13Z,16Z)/18:1(9Z)/22:2(13Z,16Z)) (SMP25065); De Novo Triacylglycerol Biosynthesis TG(22:2(13Z,16Z)/18:1(9Z)/22:4(7Z,10Z,13Z,16Z)) (SMP25066); De Novo Triacylglycerol Biosynthesis TG(22:2(13Z,16Z)/18:1(9Z)/22:5(4Z,7Z,10Z,13Z,16Z)) (SMP25067); De Novo Triacylglycerol Biosynthesis TG(22:2(13Z,16Z)/18:1(9Z)/22:5(7Z,10Z,13Z,16Z,19Z)) (SMP25072); De Novo Triacylglycerol Biosynthesis TG(22:2(13Z,16Z)/18:1(9Z)/22:6(4Z,7Z,10Z,13Z,16Z,19Z)) (SMP25073); De Novo Triacylglycerol Biosynthesis TG(22:2(13Z,16Z)/18:2(9Z,12Z)/18:3(9Z,12Z,15Z)) (SMP25114); De Novo Triacylglycerol Biosynthesis TG(22:2(13Z,16Z)/18:2(9Z,12Z)/18:4(6Z,9Z,12Z,15Z)) (SMP25115); De Novo Triacylglycerol Biosynthesis TG(22:2(13Z,16Z)/18:2(9Z,12Z)/20:4(8Z,11Z,14Z,17Z)) (SMP25116); De Novo Triacylglycerol Biosynthesis TG(22:2(13Z,16Z)/18:2(9Z,12Z)/20:5(5Z,8Z,11Z,14Z,17Z)) (SMP25117); De Novo Triacylglycerol Biosynthesis TG(22:2(13Z,16Z)/18:2(9Z,12Z)/22:2(13Z,16Z)) (SMP25111); De Novo Triacylglycerol Biosynthesis TG(22:2(13Z,16Z)/18:2(9Z,12Z)/22:4(7Z,10Z,13Z,16Z)) (SMP25112); De Novo Triacylglycerol Biosynthesis TG(22:2(13Z,16Z)/18:2(9Z,12Z)/22:5(4Z,7Z,10Z,13Z,16Z)) (SMP25113); De Novo Triacylglycerol Biosynthesis TG(22:2(13Z,16Z)/18:2(9Z,12Z)/22:5(7Z,10Z,13Z,16Z,19Z)) (SMP25118); De Novo Triacylglycerol Biosynthesis TG(22:2(13Z,16Z)/18:2(9Z,12Z)/22:6(4Z,7Z,10Z,13Z,16Z,19Z)) (SMP25119); De Novo Triacylglycerol Biosynthesis TG(22:2(13Z,16Z)/18:3(6Z,9Z,12Z)/18:3(9Z,12Z,15Z)) (SMP25123); De Novo Triacylglycerol Biosynthesis TG(22:2(13Z,16Z)/18:3(6Z,9Z,12Z)/18:4(6Z,9Z,12Z,15Z)) (SMP25124); De Novo Triacylglycerol Biosynthesis TG(22:2(13Z,16Z)/18:3(6Z,9Z,12Z)/20:4(8Z,11Z,14Z,17Z)) (SMP25125); De Novo Triacylglycerol Biosynthesis TG(22:2(13Z,16Z)/18:3(6Z,9Z,12Z)/20:5(5Z,8Z,11Z,14Z,17Z)) (SMP25126); De Novo Triacylglycerol Biosynthesis TG(22:2(13Z,16Z)/18:3(6Z,9Z,12Z)/22:2(13Z,16Z)) (SMP25120); De Novo Triacylglycerol Biosynthesis TG(22:2(13Z,16Z)/18:3(6Z,9Z,12Z)/22:4(7Z,10Z,13Z,16Z)) (SMP25121); De Novo Triacylglycerol Biosynthesis TG(22:2(13Z,16Z)/18:3(6Z,9Z,12Z)/22:5(4Z,7Z,10Z,13Z,16Z)) (SMP25122); De Novo Triacylglycerol Biosynthesis TG(22:2(13Z,16Z)/18:3(6Z,9Z,12Z)/22:5(7Z,10Z,13Z,16Z,19Z)) (SMP25127); De Novo Triacylglycerol Biosynthesis TG(22:2(13Z,16Z)/18:3(6Z,9Z,12Z)/22:6(4Z,7Z,10Z,13Z,16Z,19Z)) (SMP25128); De Novo Triacylglycerol Biosynthesis TG(22:2(13Z,16Z)/18:3(9Z,12Z,15Z)/18:3(9Z,12Z,15Z)) (SMP25168); De Novo Triacylglycerol Biosynthesis TG(22:2(13Z,16Z)/18:3(9Z,12Z,15Z)/18:4(6Z,9Z,12Z,15Z)) (SMP25169); De Novo Triacylglycerol Biosynthesis TG(22:2(13Z,16Z)/18:3(9Z,12Z,15Z)/20:4(8Z,11Z,14Z,17Z)) (SMP25170); De Novo Triacylglycerol Biosynthesis TG(22:2(13Z,16Z)/18:3(9Z,12Z,15Z)/20:5(5Z,8Z,11Z,14Z,17Z)) (SMP25171); De Novo Triacylglycerol Biosynthesis TG(22:2(13Z,16Z)/18:3(9Z,12Z,15Z)/22:2(13Z,16Z)) (SMP25165); De Novo Triacylglycerol Biosynthesis TG(22:2(13Z,16Z)/18:3(9Z,12Z,15Z)/22:4(7Z,10Z,13Z,16Z)) (SMP25166); De Novo Triacylglycerol Biosynthesis TG(22:2(13Z,16Z)/18:3(9Z,12Z,15Z)/22:5(4Z,7Z,10Z,13Z,16Z)) (SMP25167); De Novo Triacylglycerol Biosynthesis TG(22:2(13Z,16Z)/18:3(9Z,12Z,15Z)/22:5(7Z,10Z,13Z,16Z,19Z)) (SMP25172); De Novo Triacylglycerol Biosynthesis TG(22:2(13Z,16Z)/18:3(9Z,12Z,15Z)/22:6(4Z,7Z,10Z,13Z,16Z,19Z)) (SMP25173); De Novo Triacylglycerol Biosynthesis TG(22:2(13Z,16Z)/18:4(6Z,9Z,12Z,15Z)/18:3(9Z,12Z,15Z)) (SMP25177); De Novo Triacylglycerol Biosynthesis TG(22:2(13Z,16Z)/18:4(6Z,9Z,12Z,15Z)/18:4(6Z,9Z,12Z,15Z)) (SMP25178); De Novo Triacylglycerol Biosynthesis TG(22:2(13Z,16Z)/18:4(6Z,9Z,12Z,15Z)/20:4(8Z,11Z,14Z,17Z)) (SMP25179); De Novo Triacylglycerol Biosynthesis TG(22:2(13Z,16Z)/18:4(6Z,9Z,12Z,15Z)/20:5(5Z,8Z,11Z,14Z,17Z)) (SMP25180); De Novo Triacylglycerol Biosynthesis TG(22:2(13Z,16Z)/18:4(6Z,9Z,12Z,15Z)/22:2(13Z,16Z)) (SMP25174); De Novo Triacylglycerol Biosynthesis TG(22:2(13Z,16Z)/18:4(6Z,9Z,12Z,15Z)/22:4(7Z,10Z,13Z,16Z)) (SMP25175); De Novo Triacylglycerol Biosynthesis TG(22:2(13Z,16Z)/18:4(6Z,9Z,12Z,15Z)/22:5(4Z,7Z,10Z,13Z,16Z)) (SMP25176); De Novo Triacylglycerol Biosynthesis TG(22:2(13Z,16Z)/18:4(6Z,9Z,12Z,15Z)/22:5(7Z,10Z,13Z,16Z,19Z)) (SMP25181); De Novo Triacylglycerol Biosynthesis TG(22:2(13Z,16Z)/18:4(6Z,9Z,12Z,15Z)/22:6(4Z,7Z,10Z,13Z,16Z,19Z)) (SMP25182); De Novo Triacylglycerol Biosynthesis TG(22:2(13Z,16Z)/20:0/18:3(9Z,12Z,15Z)) (SMP25014); De Novo Triacylglycerol Biosynthesis TG(22:2(13Z,16Z)/20:0/18:4(6Z,9Z,12Z,15Z)) (SMP25015); De Novo Triacylglycerol Biosynthesis TG(22:2(13Z,16Z)/20:0/20:4(8Z,11Z,14Z,17Z)) (SMP25016); De Novo Triacylglycerol Biosynthesis TG(22:2(13Z,16Z)/20:0/20:5(5Z,8Z,11Z,14Z,17Z)) (SMP25017); De Novo Triacylglycerol Biosynthesis TG(22:2(13Z,16Z)/20:0/22:2(13Z,16Z)) (SMP25011); De Novo Triacylglycerol Biosynthesis TG(22:2(13Z,16Z)/20:0/22:4(7Z,10Z,13Z,16Z)) (SMP25012); De Novo Triacylglycerol Biosynthesis TG(22:2(13Z,16Z)/20:0/22:5(4Z,7Z,10Z,13Z,16Z)) (SMP25013); De Novo Triacylglycerol Biosynthesis TG(22:2(13Z,16Z)/20:0/22:5(7Z,10Z,13Z,16Z,19Z)) (SMP25018); De Novo Triacylglycerol Biosynthesis TG(22:2(13Z,16Z)/20:0/22:6(4Z,7Z,10Z,13Z,16Z,19Z)) (SMP25019); De Novo Triacylglycerol Biosynthesis TG(22:2(13Z,16Z)/20:1(11Z)/18:3(9Z,12Z,15Z)) (SMP25077); De Novo Triacylglycerol Biosynthesis TG(22:2(13Z,16Z)/20:1(11Z)/18:4(6Z,9Z,12Z,15Z)) (SMP25078); De Novo Triacylglycerol Biosynthesis TG(22:2(13Z,16Z)/20:1(11Z)/20:4(8Z,11Z,14Z,17Z)) (SMP25079); De Novo Triacylglycerol Biosynthesis TG(22:2(13Z,16Z)/20:1(11Z)/20:5(5Z,8Z,11Z,14Z,17Z)) (SMP25081); De Novo Triacylglycerol Biosynthesis TG(22:2(13Z,16Z)/20:1(11Z)/22:2(13Z,16Z)) (SMP25074); De Novo Triacylglycerol Biosynthesis TG(22:2(13Z,16Z)/20:1(11Z)/22:4(7Z,10Z,13Z,16Z)) (SMP25075); De Novo Triacylglycerol Biosynthesis TG(22:2(13Z,16Z)/20:1(11Z)/22:5(4Z,7Z,10Z,13Z,16Z)) (SMP25076); De Novo Triacylglycerol Biosynthesis TG(22:2(13Z,16Z)/20:1(11Z)/22:5(7Z,10Z,13Z,16Z,19Z)) (SMP25082); De Novo Triacylglycerol Biosynthesis TG(22:2(13Z,16Z)/20:1(11Z)/22:6(4Z,7Z,10Z,13Z,16Z,19Z)) (SMP25083); De Novo Triacylglycerol Biosynthesis TG(22:2(13Z,16Z)/20:2(11Z,14Z)/18:3(9Z,12Z,15Z)) (SMP36913); De Novo Triacylglycerol Biosynthesis TG(22:2(13Z,16Z)/20:2(11Z,14Z)/18:4(6Z,9Z,12Z,15Z)) (SMP36914); De Novo Triacylglycerol Biosynthesis TG(22:2(13Z,16Z)/20:2(11Z,14Z)/20:4(8Z,11Z,14Z,17Z)) (SMP36915); De Novo Triacylglycerol Biosynthesis TG(22:2(13Z,16Z)/20:2(11Z,14Z)/20:5(5Z,8Z,11Z,14Z,17Z)) (SMP36916); De Novo Triacylglycerol Biosynthesis TG(22:2(13Z,16Z)/20:2(11Z,14Z)/22:2(13Z,16Z)) (SMP36917); De Novo Triacylglycerol Biosynthesis TG(22:2(13Z,16Z)/20:2(11Z,14Z)/22:4(7Z,10Z,13Z,16Z)) (SMP36918); De Novo Triacylglycerol Biosynthesis TG(22:2(13Z,16Z)/20:2(11Z,14Z)/22:5(4Z,7Z,10Z,13Z,16Z)) (SMP36919); De Novo Triacylglycerol Biosynthesis TG(22:2(13Z,16Z)/20:2(11Z,14Z)/22:5(7Z,10Z,13Z,16Z,19Z)) (SMP36920); De Novo Triacylglycerol Biosynthesis TG(22:2(13Z,16Z)/20:2(11Z,14Z)/22:6(4Z,7Z,10Z,13Z,16Z,19Z)) (SMP36921); De Novo Triacylglycerol Biosynthesis TG(22:2(13Z,16Z)/20:3(5Z,8Z,11Z)/18:3(9Z,12Z,15Z)) (SMP25087); De Novo Triacylglycerol Biosynthesis TG(22:2(13Z,16Z)/20:3(5Z,8Z,11Z)/18:4(6Z,9Z,12Z,15Z)) (SMP25088); De Novo Triacylglycerol Biosynthesis TG(22:2(13Z,16Z)/20:3(5Z,8Z,11Z)/20:4(8Z,11Z,14Z,17Z)) (SMP25089); De Novo Triacylglycerol Biosynthesis TG(22:2(13Z,16Z)/20:3(5Z,8Z,11Z)/20:5(5Z,8Z,11Z,14Z,17Z)) (SMP25090); De Novo Triacylglycerol Biosynthesis TG(22:2(13Z,16Z)/20:3(5Z,8Z,11Z)/22:2(13Z,16Z)) (SMP25084); De Novo Triacylglycerol Biosynthesis TG(22:2(13Z,16Z)/20:3(5Z,8Z,11Z)/22:4(7Z,10Z,13Z,16Z)) (SMP25085); De Novo Triacylglycerol Biosynthesis TG(22:2(13Z,16Z)/20:3(5Z,8Z,11Z)/22:5(4Z,7Z,10Z,13Z,16Z)) (SMP25086); De Novo Triacylglycerol Biosynthesis TG(22:2(13Z,16Z)/20:3(5Z,8Z,11Z)/22:5(7Z,10Z,13Z,16Z,19Z)) (SMP25091); De Novo Triacylglycerol Biosynthesis TG(22:2(13Z,16Z)/20:3(5Z,8Z,11Z)/22:6(4Z,7Z,10Z,13Z,16Z,19Z)) (SMP25092); De Novo Triacylglycerol Biosynthesis TG(22:2(13Z,16Z)/20:3(8Z,11Z,14Z)/18:3(9Z,12Z,15Z)) (SMP36922); De Novo Triacylglycerol Biosynthesis TG(22:2(13Z,16Z)/20:3(8Z,11Z,14Z)/18:4(6Z,9Z,12Z,15Z)) (SMP36923); De Novo Triacylglycerol Biosynthesis TG(22:2(13Z,16Z)/20:3(8Z,11Z,14Z)/20:4(8Z,11Z,14Z,17Z)) (SMP36924); De Novo Triacylglycerol Biosynthesis TG(22:2(13Z,16Z)/20:3(8Z,11Z,14Z)/20:5(5Z,8Z,11Z,14Z,17Z)) (SMP36925); De Novo Triacylglycerol Biosynthesis TG(22:2(13Z,16Z)/20:3(8Z,11Z,14Z)/22:2(13Z,16Z)) (SMP36926); De Novo Triacylglycerol Biosynthesis TG(22:2(13Z,16Z)/20:3(8Z,11Z,14Z)/22:4(7Z,10Z,13Z,16Z)) (SMP36927); De Novo Triacylglycerol Biosynthesis TG(22:2(13Z,16Z)/20:3(8Z,11Z,14Z)/22:5(4Z,7Z,10Z,13Z,16Z)) (SMP36928); De Novo Triacylglycerol Biosynthesis TG(22:2(13Z,16Z)/20:3(8Z,11Z,14Z)/22:5(7Z,10Z,13Z,16Z,19Z)) (SMP36929); De Novo Triacylglycerol Biosynthesis TG(22:2(13Z,16Z)/20:3(8Z,11Z,14Z)/22:6(4Z,7Z,10Z,13Z,16Z,19Z)) (SMP36930); De Novo Triacylglycerol Biosynthesis TG(22:2(13Z,16Z)/20:4(5Z,8Z,11Z,14Z)/18:3(9Z,12Z,15Z)) (SMP25132); De Novo Triacylglycerol Biosynthesis TG(22:2(13Z,16Z)/20:4(5Z,8Z,11Z,14Z)/18:4(6Z,9Z,12Z,15Z)) (SMP25133); De Novo Triacylglycerol Biosynthesis TG(22:2(13Z,16Z)/20:4(5Z,8Z,11Z,14Z)/20:4(8Z,11Z,14Z,17Z)) (SMP25134); De Novo Triacylglycerol Biosynthesis TG(22:2(13Z,16Z)/20:4(5Z,8Z,11Z,14Z)/20:5(5Z,8Z,11Z,14Z,17Z)) (SMP25135); De Novo Triacylglycerol Biosynthesis TG(22:2(13Z,16Z)/20:4(5Z,8Z,11Z,14Z)/22:2(13Z,16Z)) (SMP25129); De Novo Triacylglycerol Biosynthesis TG(22:2(13Z,16Z)/20:4(5Z,8Z,11Z,14Z)/22:4(7Z,10Z,13Z,16Z)) (SMP25130); De Novo Triacylglycerol Biosynthesis TG(22:2(13Z,16Z)/20:4(5Z,8Z,11Z,14Z)/22:5(4Z,7Z,10Z,13Z,16Z)) (SMP25131); De Novo Triacylglycerol Biosynthesis TG(22:2(13Z,16Z)/20:4(5Z,8Z,11Z,14Z)/22:5(7Z,10Z,13Z,16Z,19Z)) (SMP25136); De Novo Triacylglycerol Biosynthesis TG(22:2(13Z,16Z)/20:4(5Z,8Z,11Z,14Z)/22:6(4Z,7Z,10Z,13Z,16Z,19Z)) (SMP25137); De Novo Triacylglycerol Biosynthesis TG(22:2(13Z,16Z)/20:4(8Z,11Z,14Z,17Z)/18:3(9Z,12Z,15Z)) (SMP25186); De Novo Triacylglycerol Biosynthesis TG(22:2(13Z,16Z)/20:4(8Z,11Z,14Z,17Z)/18:4(6Z,9Z,12Z,15Z)) (SMP25187); De Novo Triacylglycerol Biosynthesis TG(22:2(13Z,16Z)/20:4(8Z,11Z,14Z,17Z)/20:4(8Z,11Z,14Z,17Z)) (SMP25188); De Novo Triacylglycerol Biosynthesis TG(22:2(13Z,16Z)/20:4(8Z,11Z,14Z,17Z)/20:5(5Z,8Z,11Z,14Z,17Z)) (SMP25189); De Novo Triacylglycerol Biosynthesis TG(22:2(13Z,16Z)/20:4(8Z,11Z,14Z,17Z)/22:2(13Z,16Z)) (SMP25183); De Novo Triacylglycerol Biosynthesis TG(22:2(13Z,16Z)/20:4(8Z,11Z,14Z,17Z)/22:4(7Z,10Z,13Z,16Z)) (SMP25184); De Novo Triacylglycerol Biosynthesis TG(22:2(13Z,16Z)/20:4(8Z,11Z,14Z,17Z)/22:5(4Z,7Z,10Z,13Z,16Z)) (SMP25185); De Novo Triacylglycerol Biosynthesis TG(22:2(13Z,16Z)/20:4(8Z,11Z,14Z,17Z)/22:5(7Z,10Z,13Z,16Z,19Z)) (SMP25190); De Novo Triacylglycerol Biosynthesis TG(22:2(13Z,16Z)/20:4(8Z,11Z,14Z,17Z)/22:6(4Z,7Z,10Z,13Z,16Z,19Z)) (SMP25191); De Novo Triacylglycerol Biosynthesis TG(22:2(13Z,16Z)/20:5(5Z,8Z,11Z,14Z,17Z)/18:3(9Z,12Z,15Z)) (SMP25195); De Novo Triacylglycerol Biosynthesis TG(22:2(13Z,16Z)/20:5(5Z,8Z,11Z,14Z,17Z)/18:4(6Z,9Z,12Z,15Z)) (SMP25196); De Novo Triacylglycerol Biosynthesis TG(22:2(13Z,16Z)/20:5(5Z,8Z,11Z,14Z,17Z)/20:4(8Z,11Z,14Z,17Z)) (SMP25197); De Novo Triacylglycerol Biosynthesis TG(22:2(13Z,16Z)/20:5(5Z,8Z,11Z,14Z,17Z)/20:5(5Z,8Z,11Z,14Z,17Z)) (SMP25198); De Novo Triacylglycerol Biosynthesis TG(22:2(13Z,16Z)/20:5(5Z,8Z,11Z,14Z,17Z)/22:2(13Z,16Z)) (SMP25192); De Novo Triacylglycerol Biosynthesis TG(22:2(13Z,16Z)/20:5(5Z,8Z,11Z,14Z,17Z)/22:4(7Z,10Z,13Z,16Z)) (SMP25193); De Novo Triacylglycerol Biosynthesis TG(22:2(13Z,16Z)/20:5(5Z,8Z,11Z,14Z,17Z)/22:5(4Z,7Z,10Z,13Z,16Z)) (SMP25194); De Novo Triacylglycerol Biosynthesis TG(22:2(13Z,16Z)/20:5(5Z,8Z,11Z,14Z,17Z)/22:5(7Z,10Z,13Z,16Z,19Z)) (SMP25199); De Novo Triacylglycerol Biosynthesis TG(22:2(13Z,16Z)/20:5(5Z,8Z,11Z,14Z,17Z)/22:6(4Z,7Z,10Z,13Z,16Z,19Z)) (SMP25200); De Novo Triacylglycerol Biosynthesis TG(22:2(13Z,16Z)/22:0/18:3(9Z,12Z,15Z)) (SMP25023); De Novo Triacylglycerol Biosynthesis TG(22:2(13Z,16Z)/22:0/18:4(6Z,9Z,12Z,15Z)) (SMP25024); De Novo Triacylglycerol Biosynthesis TG(22:2(13Z,16Z)/22:0/20:4(8Z,11Z,14Z,17Z)) (SMP25025); De Novo Triacylglycerol Biosynthesis TG(22:2(13Z,16Z)/22:0/20:5(5Z,8Z,11Z,14Z,17Z)) (SMP25026); De Novo Triacylglycerol Biosynthesis TG(22:2(13Z,16Z)/22:0/22:2(13Z,16Z)) (SMP25020); De Novo Triacylglycerol Biosynthesis TG(22:2(13Z,16Z)/22:0/22:4(7Z,10Z,13Z,16Z)) (SMP25021); De Novo Triacylglycerol Biosynthesis TG(22:2(13Z,16Z)/22:0/22:5(4Z,7Z,10Z,13Z,16Z)) (SMP25022); De Novo Triacylglycerol Biosynthesis TG(22:2(13Z,16Z)/22:0/22:5(7Z,10Z,13Z,16Z,19Z)) (SMP25027); De Novo Triacylglycerol Biosynthesis TG(22:2(13Z,16Z)/22:0/22:6(4Z,7Z,10Z,13Z,16Z,19Z)) (SMP25028); De Novo Triacylglycerol Biosynthesis TG(22:2(13Z,16Z)/22:1(13Z)/18:3(9Z,12Z,15Z)) (SMP25096); De Novo Triacylglycerol Biosynthesis TG(22:2(13Z,16Z)/22:1(13Z)/18:4(6Z,9Z,12Z,15Z)) (SMP25097); De Novo Triacylglycerol Biosynthesis TG(22:2(13Z,16Z)/22:1(13Z)/20:4(8Z,11Z,14Z,17Z)) (SMP25098); De Novo Triacylglycerol Biosynthesis TG(22:2(13Z,16Z)/22:1(13Z)/20:5(5Z,8Z,11Z,14Z,17Z)) (SMP25099); De Novo Triacylglycerol Biosynthesis TG(22:2(13Z,16Z)/22:1(13Z)/22:2(13Z,16Z)) (SMP25093); De Novo Triacylglycerol Biosynthesis TG(22:2(13Z,16Z)/22:1(13Z)/22:4(7Z,10Z,13Z,16Z)) (SMP25094); De Novo Triacylglycerol Biosynthesis TG(22:2(13Z,16Z)/22:1(13Z)/22:5(4Z,7Z,10Z,13Z,16Z)) (SMP25095); De Novo Triacylglycerol Biosynthesis TG(22:2(13Z,16Z)/22:1(13Z)/22:5(7Z,10Z,13Z,16Z,19Z)) (SMP25100); De Novo Triacylglycerol Biosynthesis TG(22:2(13Z,16Z)/22:1(13Z)/22:6(4Z,7Z,10Z,13Z,16Z,19Z)) (SMP25101); De Novo Triacylglycerol Biosynthesis TG(22:2(13Z,16Z)/22:2(13Z,16Z)/18:3(9Z,12Z,15Z)) (SMP25141); De Novo Triacylglycerol Biosynthesis TG(22:2(13Z,16Z)/22:2(13Z,16Z)/18:4(6Z,9Z,12Z,15Z)) (SMP25142); De Novo Triacylglycerol Biosynthesis TG(22:2(13Z,16Z)/22:2(13Z,16Z)/20:4(8Z,11Z,14Z,17Z)) (SMP25143); De Novo Triacylglycerol Biosynthesis TG(22:2(13Z,16Z)/22:2(13Z,16Z)/20:5(5Z,8Z,11Z,14Z,17Z)) (SMP25144); De Novo Triacylglycerol Biosynthesis TG(22:2(13Z,16Z)/22:2(13Z,16Z)/22:2(13Z,16Z)) (SMP25138); De Novo Triacylglycerol Biosynthesis TG(22:2(13Z,16Z)/22:2(13Z,16Z)/22:4(7Z,10Z,13Z,16Z)) (SMP25139); De Novo Triacylglycerol Biosynthesis TG(22:2(13Z,16Z)/22:2(13Z,16Z)/22:5(4Z,7Z,10Z,13Z,16Z)) (SMP25140); De Novo Triacylglycerol Biosynthesis TG(22:2(13Z,16Z)/22:2(13Z,16Z)/22:5(7Z,10Z,13Z,16Z,19Z)) (SMP25145); De Novo Triacylglycerol Biosynthesis TG(22:2(13Z,16Z)/22:2(13Z,16Z)/22:6(4Z,7Z,10Z,13Z,16Z,19Z)) (SMP25146); De Novo Triacylglycerol Biosynthesis TG(22:2(13Z,16Z)/22:4(7Z,10Z,13Z,16Z)/18:3(9Z,12Z,15Z)) (SMP25150); De Novo Triacylglycerol Biosynthesis TG(22:2(13Z,16Z)/22:4(7Z,10Z,13Z,16Z)/18:4(6Z,9Z,12Z,15Z)) (SMP25151); De Novo Triacylglycerol Biosynthesis TG(22:2(13Z,16Z)/22:4(7Z,10Z,13Z,16Z)/20:4(8Z,11Z,14Z,17Z)) (SMP25152); De Novo Triacylglycerol Biosynthesis TG(22:2(13Z,16Z)/22:4(7Z,10Z,13Z,16Z)/20:5(5Z,8Z,11Z,14Z,17Z)) (SMP25153); De Novo Triacylglycerol Biosynthesis TG(22:2(13Z,16Z)/22:4(7Z,10Z,13Z,16Z)/22:2(13Z,16Z)) (SMP25147); De Novo Triacylglycerol Biosynthesis TG(22:2(13Z,16Z)/22:4(7Z,10Z,13Z,16Z)/22:4(7Z,10Z,13Z,16Z)) (SMP25148); De Novo Triacylglycerol Biosynthesis TG(22:2(13Z,16Z)/22:4(7Z,10Z,13Z,16Z)/22:5(4Z,7Z,10Z,13Z,16Z)) (SMP25149); De Novo Triacylglycerol Biosynthesis TG(22:2(13Z,16Z)/22:4(7Z,10Z,13Z,16Z)/22:5(7Z,10Z,13Z,16Z,19Z)) (SMP25154); De Novo Triacylglycerol Biosynthesis TG(22:2(13Z,16Z)/22:4(7Z,10Z,13Z,16Z)/22:6(4Z,7Z,10Z,13Z,16Z,19Z)) (SMP25155); De Novo Triacylglycerol Biosynthesis TG(22:2(13Z,16Z)/22:5(4Z,7Z,10Z,13Z,16Z)/18:3(9Z,12Z,15Z)) (SMP25159); De Novo Triacylglycerol Biosynthesis TG(22:2(13Z,16Z)/22:5(4Z,7Z,10Z,13Z,16Z)/18:4(6Z,9Z,12Z,15Z)) (SMP25160); De Novo Triacylglycerol Biosynthesis TG(22:2(13Z,16Z)/22:5(4Z,7Z,10Z,13Z,16Z)/20:4(8Z,11Z,14Z,17Z)) (SMP25161); De Novo Triacylglycerol Biosynthesis TG(22:2(13Z,16Z)/22:5(4Z,7Z,10Z,13Z,16Z)/20:5(5Z,8Z,11Z,14Z,17Z)) (SMP25162); De Novo Triacylglycerol Biosynthesis TG(22:2(13Z,16Z)/22:5(4Z,7Z,10Z,13Z,16Z)/22:2(13Z,16Z)) (SMP25156); De Novo Triacylglycerol Biosynthesis TG(22:2(13Z,16Z)/22:5(4Z,7Z,10Z,13Z,16Z)/22:4(7Z,10Z,13Z,16Z)) (SMP25157); De Novo Triacylglycerol Biosynthesis TG(22:2(13Z,16Z)/22:5(4Z,7Z,10Z,13Z,16Z)/22:5(4Z,7Z,10Z,13Z,16Z)) (SMP25158); De Novo Triacylglycerol Biosynthesis TG(22:2(13Z,16Z)/22:5(4Z,7Z,10Z,13Z,16Z)/22:5(7Z,10Z,13Z,16Z,19Z)) (SMP25163); De Novo Triacylglycerol Biosynthesis TG(22:2(13Z,16Z)/22:5(4Z,7Z,10Z,13Z,16Z)/22:6(4Z,7Z,10Z,13Z,16Z,19Z)) (SMP25164); De Novo Triacylglycerol Biosynthesis TG(22:2(13Z,16Z)/22:5(7Z,10Z,13Z,16Z,19Z)/18:3(9Z,12Z,15Z)) (SMP25204); De Novo Triacylglycerol Biosynthesis TG(22:2(13Z,16Z)/22:5(7Z,10Z,13Z,16Z,19Z)/18:4(6Z,9Z,12Z,15Z)) (SMP25205); De Novo Triacylglycerol Biosynthesis TG(22:2(13Z,16Z)/22:5(7Z,10Z,13Z,16Z,19Z)/20:4(8Z,11Z,14Z,17Z)) (SMP25206); De Novo Triacylglycerol Biosynthesis TG(22:2(13Z,16Z)/22:5(7Z,10Z,13Z,16Z,19Z)/20:5(5Z,8Z,11Z,14Z,17Z)) (SMP25207); De Novo Triacylglycerol Biosynthesis TG(22:2(13Z,16Z)/22:5(7Z,10Z,13Z,16Z,19Z)/22:2(13Z,16Z)) (SMP25201); De Novo Triacylglycerol Biosynthesis TG(22:2(13Z,16Z)/22:5(7Z,10Z,13Z,16Z,19Z)/22:4(7Z,10Z,13Z,16Z)) (SMP25202); De Novo Triacylglycerol Biosynthesis TG(22:2(13Z,16Z)/22:5(7Z,10Z,13Z,16Z,19Z)/22:5(4Z,7Z,10Z,13Z,16Z)) (SMP25203); De Novo Triacylglycerol Biosynthesis TG(22:2(13Z,16Z)/22:5(7Z,10Z,13Z,16Z,19Z)/22:5(7Z,10Z,13Z,16Z,19Z)) (SMP25208); De Novo Triacylglycerol Biosynthesis TG(22:2(13Z,16Z)/22:5(7Z,10Z,13Z,16Z,19Z)/22:6(4Z,7Z,10Z,13Z,16Z,19Z)) (SMP25209); De Novo Triacylglycerol Biosynthesis TG(22:2(13Z,16Z)/22:6(4Z,7Z,10Z,13Z,16Z,19Z)/18:3(9Z,12Z,15Z)) (SMP25213); De Novo Triacylglycerol Biosynthesis TG(22:2(13Z,16Z)/22:6(4Z,7Z,10Z,13Z,16Z,19Z)/18:4(6Z,9Z,12Z,15Z)) (SMP25214); De Novo Triacylglycerol Biosynthesis TG(22:2(13Z,16Z)/22:6(4Z,7Z,10Z,13Z,16Z,19Z)/20:4(8Z,11Z,14Z,17Z)) (SMP25215); De Novo Triacylglycerol Biosynthesis TG(22:2(13Z,16Z)/22:6(4Z,7Z,10Z,13Z,16Z,19Z)/20:5(5Z,8Z,11Z,14Z,17Z)) (SMP25216); De Novo Triacylglycerol Biosynthesis TG(22:2(13Z,16Z)/22:6(4Z,7Z,10Z,13Z,16Z,19Z)/22:2(13Z,16Z)) (SMP25210); De Novo Triacylglycerol Biosynthesis TG(22:2(13Z,16Z)/22:6(4Z,7Z,10Z,13Z,16Z,19Z)/22:4(7Z,10Z,13Z,16Z)) (SMP25211); De Novo Triacylglycerol Biosynthesis TG(22:2(13Z,16Z)/22:6(4Z,7Z,10Z,13Z,16Z,19Z)/22:5(4Z,7Z,10Z,13Z,16Z)) (SMP25212); De Novo Triacylglycerol Biosynthesis TG(22:2(13Z,16Z)/22:6(4Z,7Z,10Z,13Z,16Z,19Z)/22:5(7Z,10Z,13Z,16Z,19Z)) (SMP25217); De Novo Triacylglycerol Biosynthesis TG(22:2(13Z,16Z)/22:6(4Z,7Z,10Z,13Z,16Z,19Z)/22:6(4Z,7Z,10Z,13Z,16Z,19Z)) (SMP25218); De Novo Triacylglycerol Biosynthesis TG(22:2(13Z,16Z)/24:0/18:3(9Z,12Z,15Z)) (SMP25032); De Novo Triacylglycerol Biosynthesis TG(22:2(13Z,16Z)/24:0/18:4(6Z,9Z,12Z,15Z)) (SMP25033); De Novo Triacylglycerol Biosynthesis TG(22:2(13Z,16Z)/24:0/20:4(8Z,11Z,14Z,17Z)) (SMP25034); De Novo Triacylglycerol Biosynthesis TG(22:2(13Z,16Z)/24:0/20:5(5Z,8Z,11Z,14Z,17Z)) (SMP25035); De Novo Triacylglycerol Biosynthesis TG(22:2(13Z,16Z)/24:0/22:2(13Z,16Z)) (SMP25029); De Novo Triacylglycerol Biosynthesis TG(22:2(13Z,16Z)/24:0/22:4(7Z,10Z,13Z,16Z)) (SMP25030); De Novo Triacylglycerol Biosynthesis TG(22:2(13Z,16Z)/24:0/22:5(4Z,7Z,10Z,13Z,16Z)) (SMP25031); De Novo Triacylglycerol Biosynthesis TG(22:2(13Z,16Z)/24:0/22:5(7Z,10Z,13Z,16Z,19Z)) (SMP25036); De Novo Triacylglycerol Biosynthesis TG(22:2(13Z,16Z)/24:0/22:6(4Z,7Z,10Z,13Z,16Z,19Z)) (SMP25037); De Novo Triacylglycerol Biosynthesis TG(22:2(13Z,16Z)/24:1(15Z)/18:3(9Z,12Z,15Z)) (SMP25105); De Novo Triacylglycerol Biosynthesis TG(22:2(13Z,16Z)/24:1(15Z)/18:4(6Z,9Z,12Z,15Z)) (SMP25106); De Novo Triacylglycerol Biosynthesis TG(22:2(13Z,16Z)/24:1(15Z)/20:4(8Z,11Z,14Z,17Z)) (SMP25107); De Novo Triacylglycerol Biosynthesis TG(22:2(13Z,16Z)/24:1(15Z)/20:5(5Z,8Z,11Z,14Z,17Z)) (SMP25108); De Novo Triacylglycerol Biosynthesis TG(22:2(13Z,16Z)/24:1(15Z)/22:2(13Z,16Z)) (SMP25102)